Arnold2014_fum2_Cntl_Loopless_Cyclic (HAHerrmann/FluxSamplingCol0Fum2): import
Organism: Arabidopsis thaliana
8 reactions.

1. Import Pi
   3 H2O, water [cytosol] + 3 ATP [cytosol] -> 3 Orthophosphate [cytosol] + 2 H+, proton [chloroplast] + 3 ADP [cytosol] + Orthophosphate [chloroplast] Closed in the default model.

2. Import NO3
   2 H2O, water + 2 ATP -> 2 Orthophosphate + 2 H+, proton + 2 ADP + Nitrate  (cytosol)

3. Import SO4
   3 H2O, water + 3 ATP -> 3 Orthophosphate + Sulfate + 3 ADP + 3 H+, proton  (cytosol) Closed in the default model.

Boundary reactions, chloroplast, leaves the system: Photon.

Boundary reactions, cytosol, leaves the system: CO2, carbon dioxide; H2O, water; Ammonia.

Boundary reactions, cytosol, closed by default: Hydrogen sulfide.